Cyanoamino acid metabolism - Escherichia coli O157:H7 EDL933 (EHEC)
KEGG pathway ece00460
Organism: Escherichia coli O157:H7 EDL933 (EHEC) (Prokaryotes > Bacteria > Enterobacteria > Escherichia)
Derived from the reference map by orthology, which does not show that the pathway is active here.
Class: Metabolism > Metabolism of other amino acids

[Reactions]
L-Aspartate => L-Asparagine. ATP + L-Aspartate + Ammonia <=> AMP + Diphosphate + L-Asparagine (R00483, EC 6.3.1.1). Catalysed by aspartate--ammonia ligase: asnA (Z5245).
L-Asparagine => L-Aspartate. L-Asparagine + H2O <=> L-Aspartate + Ammonia (R00485, EC 3.5.1.1). Catalysed by L-asparaginase: ansA (Z2801), ansB (Z4302); L-asparaginase / beta-aspartyl-peptidase: Z1052.
3-Cyano-L-alanine => gamma-Glutamyl-beta-cyanoalanine. 3-Cyano-L-alanine + L-Glutamate <=> gamma-Glutamyl-beta-cyanoalanine + H2O (R03970, EC 2.3.2.2). Catalysed by gamma-glutamyltranspeptidase / glutathione hydrolase: ggt (Z4813).
3-Aminopropiononitrile => gamma-Glutamyl-beta-aminopropiononitrile. 3-Aminopropiononitrile + L-Glutamate <=> gamma-Glutamyl-beta-aminopropiononitrile + H2O (R03971, EC 2.3.2.2). Catalysed by gamma-glutamyltranspeptidase / glutathione hydrolase: ggt.
Dhurrin => (S)-4-Hydroxymandelonitrile. Dhurrin + H2O <=> (S)-4-Hydroxymandelonitrile + beta-D-Glucose (R10035, EC 3.2.1.21). Catalysed by beta-glucosidase: bglX (Z3381).
Glycine <=> L-Serine. 5,10-Methylenetetrahydrofolate + Glycine + H2O <=> Tetrahydrofolate + L-Serine (R00945, EC 2.1.2.1). Catalysed by glycine hydroxymethyltransferase: glyA (Z3827).
Prunasin => Mandelonitrile. Prunasin + H2O <=> Mandelonitrile + D-Glucose (R02558, EC 3.2.1.21). Catalysed by beta-glucosidase: bglX.
Amygdalin => Prunasin. Prunasin + D-Glucose <=> Amygdalin + H2O (R02985, EC 3.2.1.21). Catalysed by beta-glucosidase: bglX.
Lotaustralin => (2R)-2-Hydroxy-2-methylbutanenitrile. Lotaustralin + H2O <=> (2R)-2-Hydroxy-2-methylbutanenitrile + beta-D-Glucose (R10039, EC 3.2.1.21). Catalysed by beta-glucosidase: bglX.
Linamarin => Acetone cyanohydrin. Linamarin + H2O <=> Acetone cyanohydrin + beta-D-Glucose (R10040, EC 3.2.1.21). Catalysed by beta-glucosidase: bglX.
